Cardiolipin Biosynthesis CL(14:0/i-16:0/24:0/24:0) (SMP0278059)

Organism: Mus musculus
Category: Metabolite Pathway / Metabolic

Description:
Cardiolipin (CL) is an important component of the inner mitochondrial membrane where it constitutes about 20% of the total lipid composition. It is essential for the optimal function of numerous enzymes that are involved in mitochondrial energy metabolism (Wikipedia). Cardiolipin biosynthesis occurs mainly in the mitochondria, but there also exists an alternative synthesis route for CDP-diacylglycerol that takes place in the endoplasmic reticulum. This second route may supplement this pathway. All membrane-localized enzymes are coloured dark green in the image. First, dihydroxyacetone phosphate (or glycerone phosphate) from glycolysis is used by the cytosolic enzyme glycerol-3-phosphate dehydrogenase [NAD(+)] to synthesize sn-glycerol 3-phosphate. Second, the mitochondrial outer membrane enzyme glycerol-3-phosphate acyltransferase esterifies an acyl-group to the sn-1 position of sn-glycerol 3-phosphate to form 1-acyl-sn-glycerol 3-phosphate (lysophosphatidic acid or LPA). Third, the enzyme 1-acyl-sn-glycerol-3-phosphate acyltransferase converts LPA into phosphatidic acid (PA or 1,2-diacyl-sn-glycerol 3-phosphate) by esterifying an acyl-group to the sn-2 position of the glycerol backbone. PA is then transferred to the inner mitochondrial membrane to continue cardiolipin synthesis. Fourth, magnesium-dependent phosphatidate cytidylyltransferase catalyzes the conversion of PA into CDP-diacylglycerol. Fifth, CDP-diacylglycerol--glycerol-3-phosphate 3-phosphatidyltransferase synthesizes phosphatidylglycerophosphate (PGP). Sixth, phosphatidylglycerophosphatase and protein-tyrosine phosphatase dephosphorylates PGP to form phosphatidylglycerol (PG). Last, cardiolipin synthase catalyzes the synthesis of cardiolipin by transferring a phosphatidyl group from a second CDP-diacylglycerol to PG. It requires a divalent metal cation cofactor.

References:
PMID 3027100, PMID 3755721, PMID 3015943, PMID 1721057, PMID 16682971, PMID 16141072